One subsystem of Path2Models BMID000000142338, a genome-scale metabolic model of Escherichia coli (strain B / BL21-DE3): 45 reactions and 107 genes.
The model assigns no subsystems; reactions are grouped by the KEGG pathway of their KEGG reaction, so a group may be only a fragment of its pathway. Arrows are two-way because the pipeline did not curate directions.

reaction | equation | compartment | EC | gene rule | PMID
Acetyl-CoA:acetyl-CoA C-acetyltransferase | CoA + acetoacetyl-CoA(4-) <=> 2 acetyl-CoA(4-) | intracellular | 2.3.1.16, 2.3.1.9 | ECD_02151 or ECD_02692 | -
acetyl-CoA:enzyme N6-(dihydrolipoyl)lysine S-acetyltransferase | dihydrolipoylprotein + acetyl-CoA(4-) <=> CoA + [Dihydrolipoyllysine-residue acetyltransferase] S-acetyldihydrolipoyllysine | intracellular | 2.3.1.12 | ECD_00114 or ECD_00113 or ECD_00115 | -
R03270 | H(+) + [Dihydrolipoyllysine-residue acetyltransferase] S-acetyldihydrolipoyllysine + Thiamine diphosphate <=> 2-Hydroxyethyl-ThPP + Enzyme N6-(lipoyl)lysine | intracellular | 1.2.4.1 | ECD_00113 or ECD_00114 or ECD_00115 | -
pyruvate:thiamin diphosphate acetaldehydetransferase (decarboxylating) | H(+) + H(+) + pyruvate + Thiamine diphosphate <=> CO(2) + 2-Hydroxyethyl-ThPP | intracellular | 1.2.4.1, 2.2.1.6, 4.1.1.1 | ECD_00113 or ECD_00079 or ECD_00080 or ECD_03554 or ECD_03555 or ECD_03646 or ECD_03647 or ECD_00114 or ECD_00115 or MetaCyc_GIYE_906_MONOMER or MetaCyc_GIYE_113_MONOMER | -
ATP:oxaloacetate carboxy-lyase (transphosphorylating;phosphoenolpyruvate-forming) | CO(2) + ADP + phosphoenolpyruvate <=> ATP + oxaloacetate | intracellular | 4.1.1.49 | ECD_03255 or ECD_03841 or MetaCyc_GIYE_3275_MONOMER | -
(S)-malate:NAD+ oxidoreductase | H(+) + NADH(2-) + oxaloacetate <=> NAD(+) + (S)-malate | intracellular | 1.1.1.299, 1.1.1.37, 1.1.1.38 | ECD_03096 or MetaCyc_GIYE_3109_MONOMER | -
(S)-malate hydro-lyase (fumarate-forming) | H2O + fumarate(2-) <=> (S)-malate | intracellular | 4.2.1.2 | ECD_01580 or ECD_01581 or ECD_03993 or MetaCyc_GIYE_1595_MONOMER or MetaCyc_GIYE_1596_MONOMER or MetaCyc_GIYE_4041_MONOMER | -
(S)-malate:NAD+ oxidoreductase (decarboxylating) | NAD(+) + (S)-malate <=> NADH(2-) + CO(2) + pyruvate | intracellular | 1.1.1.38, 1.1.1.39, 1.1.1.40, 4.1.1.3 | ECD_01437 or ECD_02354 or MetaCyc_GIYE_1046_MONOMER or MetaCyc_GIYE_1259_MONOMER or MetaCyc_GIYE_1325_MONOMER or MetaCyc_GIYE_1418_MONOMER or MetaCyc_GIYE_1444_MONOMER or MetaCyc_GIYE_2100_MONOMER or MetaCyc_GIYE_2194_MONOMER or MetaCyc_GIYE_2224_MONOMER or MetaCyc_GIYE_2414_MONOMER or MetaCyc_GIYE_2527_MONOMER or MetaCyc_GIYE_2802_MONOMER or MetaCyc_GIYE_2920_MONOMER or MetaCyc_GIYE_3038_MONOMER or MetaCyc_GIYE_2359_MONOMER or MetaCyc_GIYE_1470_MONOMER | -
phosphate:oxaloacetate carboxy-lyase (adding phosphate;phosphoenolpyruvate-forming) | H(+) + oxaloacetate + phosphate <=> CO(2) + H2O + phosphoenolpyruvate | intracellular | 4.1.1.31 | ECD_03841 or ECD_03255 | -
(S)-Malate:NADP+ oxidoreductase(oxaloacetate-decarboxylating) | CO(2) + pyruvate + NADPH <=> NADP(+) + (S)-malate | intracellular | 1.1.1.38, 1.1.1.39, 1.1.1.40, 4.1.1.3 | ECD_02354 or MetaCyc_GIYE_2359_MONOMER | -
(S)-Malate:(acceptor) oxidoreductase | H(+) + FAD + (S)-malate <=> H(+) + FADH2 + oxaloacetate | intracellular | 1.1.5.4, 1.1.99.16 | ECD_02137 | -
(S)-Lactate:oxaloacetate oxidoreductase | pyruvate + (S)-malate <=> (S)-lactate + oxaloacetate | intracellular | 1.1.99.7 | ECD_03463 | -
(S)-lactaldehyde:NAD+ oxidoreductase | H2O + (S)-lactaldehyde + NAD(+) <=> 2 H(+) + NADH(2-) + (S)-lactate | intracellular | 1.2.1.-, 1.2.1.21, 1.2.1.22 | ECD_01370 or MetaCyc_GIYE_1403_MONOMER or MetaCyc_GIYE_3464_MONOMER | -
(S)-Lactate:ferricytochrome-c 2-oxidoreductase | 2 H(+) + pyruvate + 2 ferrocytochrome c <=> (S)-lactate + 2 ferricytochrome c | intracellular | 1.1.2.3 | ECD_03463 | -
(S)-Lactate:NAD+ oxidoreductase | H(+) + NADH(2-) + pyruvate <=> (S)-lactate + NAD(+) | intracellular | 1.1.1.27 | ECD_03463 or MetaCyc_GIYE_3109_MONOMER | -
enzyme N6-(dihydrolipoyl)lysine:NAD+ oxidoreductase | H(+) + NADH(2-) + Enzyme N6-(lipoyl)lysine <=> dihydrolipoylprotein + NAD(+) | intracellular | 1.8.1.4 | ECD_00115 or ECD_00685 or ECD_00686 or ECD_00113 or ECD_00114 | -
acetaldehyde:NAD+ oxidoreductase (CoA-acetylating) | H(+) + NADH(2-) + acetyl-CoA(4-) <=> CoA + acetaldehyde + NAD(+) | intracellular | 1.2.1.10 | ECD_00305 or ECD_01215 or ECD_02346 or MetaCyc_GIYE_1513_MONOMER or MetaCyc_GIYE_313_MONOMER or MetaCyc_GIYE_1249_MONOMER | -
Acetaldehyde:NAD+ oxidoreductase | H2O + acetaldehyde + NAD(+) <=> 2 H(+) + NADH(2-) + acetate | intracellular | 1.17.1.4, 1.2.1.18, 1.2.1.19, 1.2.1.21, 1.2.1.22, 1.2.1.24, 1.2.1.28, 1.2.1.3, 1.2.1.31, 1.2.1.32, 1.2.1.36, 1.2.1.39, 1.2.1.41, 1.2.1.46, 1.2.1.47, 1.2.1.48, 1.2.1.5, 1.2.1.69, 1.2.1.8, 1.5.1.12 | MetaCyc_GIYE_276_MONOMER | -
ATP:acetate phosphotransferase | acetyl phosphate(2-) + ADP <=> acetate + ATP | intracellular | 2.7.2.1, 2.7.2.15 | ECD_02221 or MetaCyc_GIYE_2219_MONOMER or MetaCyc_GIYE_2993_MONOMER | -
pyruvate:ubiquinone oxidoreductase | H2O + pyruvate + Ubiquinone <=> CO(2) + acetate + Ubiquinol | intracellular | 1.2.5.1 | ECD_00876 | -
ATP:acetate adenylyltransferase | H(+) + acetate + ATP <=> diphosphate(3-) + acetyl AMP | intracellular | 6.2.1.1 | ECD_03941 | -
acetyl adenylate:CoA acetyltransferase | H(+) + AMP + acetyl-CoA(4-) <=> CoA + acetyl AMP | intracellular | 6.2.1.1 | ECD_03941 | -
diphosphate:acetate phosphotransferase | acetyl phosphate(2-) + phosphate <=> diphosphate(3-) + acetate | intracellular | 2.7.2.12 | ECD_02221 | -
Acetyl phosphate phosphohydrolase | H2O + acetyl phosphate(2-) <=> H(+) + acetate + phosphate | intracellular | 3.6.1.7 | ECD_00972 | -
Acetate:CoA ligase (ADP-forming) | CoA + acetate + ATP <=> acetyl-CoA(4-) + ADP + phosphate | intracellular | 6.2.1.13 | ECD_03941 | -
acetyl-CoA:3-methyl-2-oxobutanoate C-acetyltransferase (thioester-hydrolysing, carboxymethyl-forming) | H2O + acetyl-CoA(4-) + 3-methyl-2-oxobutanoate <=> H(+) + CoA + (2S)-2-isopropylmalate(2-) | intracellular | 2.3.3.13, 4.1.3.12 | ECD_00076 or MetaCyc_GIYE_76_MONOMER | -
acetyl-CoA:phosphate acetyltransferase | CoA + acetyl phosphate(2-) <=> acetyl-CoA(4-) + phosphate | intracellular | 2.3.1.8 | ECD_02222 or ECD_02349 or MetaCyc_GIYE_2220_MONOMER | -
Acetyl-CoA:formate C-acetyltransferase | CoA + pyruvate <=> acetyl-CoA(4-) + formate | intracellular | 1.97.1.4, 2.3.1.54 | ECD_00790 or ECD_00907 or ECD_02981 or ECD_03836 or ECD_00113 or ECD_00114 or ECD_00115 or MetaCyc_GIYE_826_MONOMER or MetaCyc_GIYE_938_MONOMER or MetaCyc_GIYE_2992_MONOMER or MetaCyc_GIYE_3872_MONOMER | -
acetyl-CoA:glyoxylate C-acetyltransferase (thioester-hydrolysing, carboxymethyl-forming) | H2O + acetyl-CoA(4-) + glyoxylate <=> H(+) + CoA + (S)-malate | intracellular | 2.3.3.9, 4.1.3.2 | ECD_02844 or ECD_03886 or MetaCyc_GIYE_2854_MONOMER or MetaCyc_GIYE_3934_MONOMER | -
(S)-malate:NADP+ oxidoreductase | H(+) + oxaloacetate + NADPH <=> NADP(+) + (S)-malate | intracellular | 1.1.1.299, 1.1.1.82 | ECD_03096 | -
Acetaldehyde:NADP+ oxidoreductase | H2O + NADP(+) + acetaldehyde <=> 2 H(+) + acetate + NADPH | intracellular | 1.2.1.3, 1.2.1.4, 1.2.1.5 | - | -
Acetyl-CoA:carbon-dioxide ligase (ADP-forming) | H(+) + malonyl-CoA(5-) + ADP + phosphate <=> acetyl-CoA(4-) + ATP + bicarbonate | intracellular | 6.4.1.2 | ECD_00183 or ECD_02241 or ECD_03113 or ECD_03114 | -
pyruvate:ferredoxin 2-oxidoreductase (CoA-acetylating) | H(+) + CO(2) + reduced ferredoxin + acetyl-CoA(4-) <=> CoA + oxidized ferredoxin + pyruvate | intracellular | 1.2.7.-, 1.2.7.1 | ECD_00113 or ECD_00114 or ECD_00115 or ECD_00790 or ECD_00907 or ECD_02981 or ECD_03836 or ECD_01349 or MetaCyc_GIYE_1382_MONOMER | -
ATP:pyruvate 2-O-phosphotransferase | pyruvate + ATP <=> H(+) + ADP + phosphoenolpyruvate | intracellular | 2.7.1.40 | ECD_01645 or ECD_01825 or ECD_02410 or ECD_01671 or MetaCyc_GIYE_1662_MONOMER or MetaCyc_GIYE_1841_MONOMER | -
ATP:pyruvate,water phosphotransferase | H2O + pyruvate + ATP <=> 2 H(+) + AMP + phosphoenolpyruvate + phosphate | intracellular | 2.7.9.2 | ECD_01671 or ECD_01645 or ECD_01825 or MetaCyc_GIYE_1687_MONOMER | -
NTP:pyruvate O2-phosphotransferase | pyruvate + ribonucleoside triphosphate <=> ribonucleoside diphosphate + phosphoenolpyruvate | intracellular | 2.7.1.40 | ECD_01645 or ECD_01825 or ECD_01671 | -
GTP:oxaloacetate carboxy-lyase (adding GTP;phosphoenolpyruvate-forming) | H(+) + oxaloacetate + GTP <=> CO(2) + GDP(2-) + phosphoenolpyruvate | intracellular | 4.1.1.32 | ECD_03255 or ECD_03841 | -
ITP:oxaloacetate carboxy-lyase (adding ITP; phosphoenolpyruvate-forming) | H(+) + CO(2) + phosphoenolpyruvate + IDP <=> ITP(3-) + oxaloacetate | intracellular | 4.1.1.32, 4.1.1.49 | ECD_03255 or ECD_03841 | -
pyruvaldehyde:NAD+ oxidoreductase | H2O + methylglyoxal + NAD(+) <=> 2 H(+) + NADH(2-) + pyruvate | intracellular | 1.2.1.22, 1.2.1.23, 1.2.1.8 | ECD_01370 | -
(R)-Lactate:NAD+ oxidoreductase | H(+) + NADH(2-) + pyruvate <=> (R)-lactate + NAD(+) | intracellular | 1.1.1.28 | ECD_01352 or ECD_02063 or MetaCyc_GIYE_1385_MONOMER or MetaCyc_GIYE_2060_MONOMER | -
(R)-Lactaldehyde:NAD+ 2-oxidoreductase | H2O + NAD(+) + (R)-lactaldehyde <=> 2 H(+) + NADH(2-) + (R)-lactate | intracellular | 1.2.1.21, 1.2.1.23 | - | -
(R)-S-Lactoylglutathione hydrolase | H(+) + (R)-lactate + glutathione <=> (R)-S-lactoylglutathionate(1-) + H2O | intracellular | 3.1.2.6 | MetaCyc_GIYE_211_MONOMER | -
(R)-S-Lactoylglutathione methylglyoxal-lyase (isomerizing) | methylglyoxal + glutathione <=> (R)-S-lactoylglutathionate(1-) | intracellular | 4.4.1.5 | ECD_01621 or MetaCyc_GIYE_1636_MONOMER | -
(R)-Lactaldehyde:NAD+ oxidoreductase | H(+) + NADH(2-) + methylglyoxal <=> NAD(+) + (R)-lactaldehyde | intracellular | 1.1.1.21, 1.1.1.78, 1.1.1.79 | ECD_01030 | -
Succinate:ubiquinone oxidoreductase | succinate(2-) + Ubiquinone <=> Ubiquinol + fumarate(2-) | intracellular | 1.3.5.1 | ECD_00681 or ECD_00682 or ECD_00683 or ECD_00684 or ECD_04023 or ECD_04024 or ECD_04025 or ECD_04026 | -

Genes: ECD_00113, ECD_00079, ECD_00080, ECD_03554, ECD_03555, ECD_03646, ECD_03647, ECD_00114, ECD_00115, MetaCyc_GIYE_906_MONOMER, MetaCyc_GIYE_113_MONOMER, ECD_01645, ECD_01825, ECD_02410, ECD_01671, MetaCyc_GIYE_1662_MONOMER, MetaCyc_GIYE_1841_MONOMER, ECD_00685, ECD_00686, ECD_03255, ECD_03841, MetaCyc_GIYE_3275_MONOMER, ECD_01580, ECD_01581, ECD_03993, MetaCyc_GIYE_1595_MONOMER, MetaCyc_GIYE_1596_MONOMER, MetaCyc_GIYE_4041_MONOMER, ECD_03096, MetaCyc_GIYE_3109_MONOMER, ECD_02151, ECD_02692, ECD_00076, MetaCyc_GIYE_76_MONOMER, ECD_00305, ECD_01215, ECD_02346, MetaCyc_GIYE_1513_MONOMER, MetaCyc_GIYE_313_MONOMER, MetaCyc_GIYE_1249_MONOMER, ECD_02222, ECD_02349, MetaCyc_GIYE_2220_MONOMER, ECD_02221, MetaCyc_GIYE_2219_MONOMER, MetaCyc_GIYE_2993_MONOMER, MetaCyc_GIYE_1687_MONOMER, ECD_01370, ECD_01621, MetaCyc_GIYE_1636_MONOMER, ECD_01352, ECD_02063, MetaCyc_GIYE_1385_MONOMER, MetaCyc_GIYE_2060_MONOMER, MetaCyc_GIYE_1403_MONOMER, MetaCyc_GIYE_3464_MONOMER, ECD_01437, ECD_02354, MetaCyc_GIYE_1046_MONOMER, MetaCyc_GIYE_1259_MONOMER, MetaCyc_GIYE_1325_MONOMER, MetaCyc_GIYE_1418_MONOMER, MetaCyc_GIYE_1444_MONOMER, MetaCyc_GIYE_2100_MONOMER, MetaCyc_GIYE_2194_MONOMER, MetaCyc_GIYE_2224_MONOMER, MetaCyc_GIYE_2414_MONOMER, MetaCyc_GIYE_2527_MONOMER, MetaCyc_GIYE_2802_MONOMER, MetaCyc_GIYE_2920_MONOMER, MetaCyc_GIYE_3038_MONOMER, MetaCyc_GIYE_2359_MONOMER, MetaCyc_GIYE_1470_MONOMER, ECD_00790, ECD_00907, ECD_02981, ECD_03836, MetaCyc_GIYE_826_MONOMER, MetaCyc_GIYE_938_MONOMER, MetaCyc_GIYE_2992_MONOMER, MetaCyc_GIYE_3872_MONOMER, ECD_02137, ECD_02844, ECD_03886, MetaCyc_GIYE_2854_MONOMER, MetaCyc_GIYE_3934_MONOMER, ECD_03463, ECD_00876, ECD_03941, ECD_00183, ECD_02241, ECD_03113, ECD_03114, ECD_01030, ECD_00972, ECD_01349, MetaCyc_GIYE_1382_MONOMER, ECD_00681, ECD_00682, ECD_00683, ECD_00684, ECD_04023, ECD_04024, ECD_04025, ECD_04026, MetaCyc_GIYE_211_MONOMER, MetaCyc_GIYE_276_MONOMER

Subsystem: Pyruvate metabolism